Heme degradation in Homo sapiens
Subsystem of blankName (saracardoso/Metabolic_Models), a genome-scale metabolic model of Homo sapiens. It holds 3 reactions and 3 genes.

reaction | equation | compartment | EC | gene rule | PMID
MAR01450: Heme Oxygenase 1 | 5 H+ + heme + 3 NADPH + 3 O2 => biliverdin + CO + Fe2+ + 3 H2O + 3 NADP+ | cytosol | 1.14.99.3 | HMOX1 or HMOX2 | 16356137
MAR07813: Bilirubin Di-Glucuronide Production | bilirubin-monoglucuronoside + UDP-glucuronate => bilirubin-bisglucuronoside + UDP | endoplasmic reticulum | - | UGT1A8 | 6806320, 19880533 Closed in the default model.
MAR11321: UDP-Glucuronosyltransferase 1-10 Precursor, Cytosol | bilirubin + UDP-glucuronate => bilirubin-monoglucuronoside + UDP | cytosol | - | - | 21749716 Closed in the default model.